One subsystem of fmt.metaG.01044A.bin.149.KEGGprot.extended (emmamglass/reconstructor), a genome-scale metabolic model of an organism or community that the file does not name: 6 reactions and 2 genes.
The model file names no subsystems; reactions are grouped by the subsystem or pathway that their identifiers have in BiGG, VMH, KEGG or MetaCyc, so a group may be only a fragment of its pathway.
Gene identifiers with a prefix, such as blab:EYS05_14020, appear to be sequence matches in KEGG and can belong to other species.

- 2-(2'-Methylthio)ethylmalate ⇌ 3-(2'-Methylthio)ethylmalate in the cytosol. 2-(2'-methylthio)ethylmalate hydroxymutase (EC 5.4.4.-), encoded by blab:EYS05_14020 or rob:CK5_09560.
- 2-(7'-Methylthio)heptylmalate ⇌ 3-(7'-Methylthio)heptylmalate in the cytosol. 2-(3'-methylthio)heptylmalate hydroxymutase (EC 5.4.4.-), encoded by blab:EYS05_14020 or rob:CK5_09560.
- 2-(4'-Methylthio)butylmalate ⇌ 3-(4'-Methylthio)butylmalate in the cytosol. 2-(3'-methylthio)butylmalate hydroxymutase (EC 5.4.4.-), encoded by blab:EYS05_14020 or rob:CK5_09560.
- 2-(5'-Methylthio)pentylmalate ⇌ 3-(5'-Methylthio)pentylmalate in the cytosol. 2-(3'-methylthio)pentylmalate hydroxymutase (EC 5.4.4.-), encoded by blab:EYS05_14020 or rob:CK5_09560.
- 2-(6'-Methylthio)hexylmalate ⇌ 3-(6'-Methylthio)hexylmalate in the cytosol. 2-(3'-methylthio)hexylmalate hydroxymutase (EC 5.4.4.-), encoded by blab:EYS05_14020 or rob:CK5_09560.
- 2-(3'-Methylthio)propylmalate ⇌ 3-(3'-Methylthio)propylmalate in the cytosol. 2-(3'-methylthio)propylmalate hydroxymutase (EC 5.4.4.-), encoded by blab:EYS05_14020 or rob:CK5_09560.

Subsystem: Glucosinolate biosynthesis